L_lactis_3A (DriesClose/Validation-PaRMMoSaHN): sphingosine and sphingosine-1-phosphate metabolism
Organism: an organism or community that the file does not name
64 reactions and 5 genes.

1. 2,5-dioxopentanoate:NADP+ 5-oxidoreductase, EC 1.2.1.3, 1.1.1.70
   H2O + NADP + 2,5-Dioxopentanoate <=> 2 H+ + 2-Oxoglutarate + NADPH  (cytosol)
   Genes: EABAIN_11850

2. Acetaldehyde:NAD+ oxidoreductase, EC 1.2.1.3, 1.1.1.70
   H2O + NAD + Acetaldehyde => 2 H+ + NADH + Acetate  (cytosol)
   Genes: EABAIN_11850

3. 3-aminopropanal:NAD+ oxidoreductase, EC 1.2.1.3, 1.1.1.70
   2 H+ + NADH + beta-Alanine <=> H2O + NAD + 3-Aminopropanal  (cytosol)
   Genes: EABAIN_11850

4. Butanoate:CoA ligase (AMP-forming), EC 6.2.1.2, 6.2.1.3
   ATP + CoA + Butyrate => PPi + H+ + AMP + Butyryl-CoA  (cytosol)
   Genes: EABAIN_03965

5. hexadecanoyl-CoA:NADP+ trans-2-oxidoreductase, EC 1.3.1.38
   H+ + NADPH + (2E)-Hexadecenoyl-CoA => NADP + Palmitoyl-CoA  (cytosol)
   Genes: EABAIN_04195

6. Palmitate:CoA ligase (AMP-forming), EC 6.2.1.2, 6.2.1.3
   ATP + CoA + Palmitate => PPi + H+ + AMP + Palmitoyl-CoA  (cytosol)
   Genes: EABAIN_03965

7. D-Glyceraldehyde:NAD+ oxidoreductase, EC 1.2.1.3, 1.1.1.70
   H2O + NAD + D-Glyceraldehyde => 2 H+ + NADH + Glycerate  (cytosol)
   Genes: EABAIN_11850

8. 4-Aminobutyraldehyde:NAD+ oxidoreductase, EC 1.2.1.3, 1.1.1.70
   H2O + NADP + 4-Aminobutanal => 2 H+ + NADPH + GABA  (cytosol)
   Genes: EABAIN_11850

9. hexadecanal:NADP+ delta2-oxidoreductase, EC 1.3.1.27
   H+ + NADPH + 2-trans-Hexadecenal => NADP + Hexadecanal  (cytosol)
   Genes: EABAIN_05445 or EABAIN_11760

10. 4-aminobutanal:NAD+ 1-oxidoreductase, EC 1.2.1.3, 1.1.1.70
   H2O + NAD + 4-Aminobutanal => 2 H+ + NADH + GABA  (cytosol)
   Genes: EABAIN_11850

11. Indole-3-acetaldehyde:NAD+ oxidoreductase, EC 1.2.1.3, 1.1.1.70
   H2O + NAD + Indoleacetaldehyde <=> 2 H+ + NADH + Indoleacetate  (cytosol)
   Genes: EABAIN_11850

12. 2-Propyn-1-al:NAD+ oxidoreductase, EC 1.2.1.3, 1.1.1.70
   H2O + NAD + 2-Propyn-1-al <=> 2 H+ + NADH + Propynoate  (cytosol)
   Genes: EABAIN_11850

13. D-Glucuronolactone:NAD+ oxidoreductase, EC 1.2.1.3, 1.1.1.70
   2 H2O + NAD + Glucurone => 3 H+ + NADH + D-Glucarate  (cytosol)
   Genes: EABAIN_11850

14. 4-Trimethylammoniobutanal:NAD+ 1-oxidoreductase, EC 1.2.1.3, 1.1.1.70
   H2O + NAD + 4-Trimethylammoniobutanal <=> 2 H+ + NADH + gamma-butyrobetaine  (cytosol)
   Genes: EABAIN_11850

15. 3,4-Dihydroxyphenylacetaldehyde:NAD+ oxidoreductase, EC 1.2.1.3, 1.1.1.70
   H2O + NAD + Protocatechuatealdehyde <=> 2 H+ + NADH + Homoprotocatechuate  (cytosol)
   Genes: EABAIN_11850

16. trans-Oct-2-enoyl-CoA reductase, EC 1.3.1.38
   H+ + NADPH + (2E)-Octenoyl-CoA => NADP + Octanoyl-CoA  (cytosol)
   Genes: EABAIN_04195

17. trans-Dodec-2-enoyl-CoA reductase, EC 1.3.1.38
   H+ + NADPH + (2E)-Dodecenoyl-CoA => NADP + Lauroyl-CoA  (cytosol)
   Genes: EABAIN_04195

18. (S)-Methylmalonate semialdehyde:NAD+ oxidoreductase, EC 1.2.1.3, 1.1.1.70
   H2O + NAD + 3-Oxo-2-methylpropanoate <=> 2 H+ + NADH + Methylmalonate  (cytosol)
   Genes: EABAIN_11850

19. trans-Tetradec-2-enoyl-CoA reductase, EC 1.3.1.38
   H+ + NADPH + (2E)-Tetradecenoyl-CoA => NADP + Myristoyl-CoA  (cytosol)
   Genes: EABAIN_04195

20. Imidazole acetaldehyde:NAD+ oxidoreductase, EC 1.2.1.3, 1.1.1.70
   H2O + NAD + Imidazole acetaldehyde <=> 2 H+ + NADH + 4-Imidazoleacetate  (cytosol)
   Genes: EABAIN_11850

21. 3alpha,7alpha-Dihydroxy-5beta-cholestan-26-al:NAD+ oxidoreductase, EC 1.2.1.3, 1.1.1.70
   H2O + NAD + 3alpha,7alpha-Dihydroxy-5beta-cholestan-26-al <=> 2 H+ + NADH + 3alpha,7alpha-Dihydroxy-5beta-cholestanate  (cytosol)
   Genes: EABAIN_11850

22. trans-Dec-2-enoyl-CoA reductase, EC 1.3.1.38
   H+ + NADPH + (2E)-Decenoyl-CoA => NADP + Decanoyl-CoA  (cytosol)
   Genes: EABAIN_04195

23. 3,4-Dihydroxymandelaldehyde:NAD+ oxidoreductase, EC 1.2.1.3, 1.1.1.70
   H2O + NAD + 3,4-Dihydroxymandelaldehyde <=> 2 H+ + NADH + Dihydroxymandelic acid  (cytosol)
   Genes: EABAIN_11850

24. 3-Methoxy-4-hydroxyphenylglycolaldehyde:NAD+ oxidoreductase, EC 1.2.1.3, 1.1.1.70
   H2O + NAD + 3-Methoxy-4-hydroxyphenylglycolaldehyde <=> 2 H+ + NADH + Vanillylmandelic acid  (cytosol)
   Genes: EABAIN_11850

25. 5-Hydroxyindoleacetaldehyde:NAD+ oxidoreductase, EC 1.2.1.3, 1.1.1.70
   H2O + NAD + 5-Hydroxyindoleacetaldehyde <=> 2 H+ + NADH + 5-Hydroxyindoleacetate  (cytosol)
   Genes: EABAIN_11850

26. N4-Acetylaminobutanal:NAD+ oxidoreductase, EC 1.2.1.3, 1.1.1.70
   H2O + NAD + N4-Acetylaminobutanal <=> 2 H+ + NADH + 4-Acetamidobutanoate  (cytosol)
   Genes: EABAIN_11850

27. Chloroacetaldehyde:NAD+ oxidoreductase, EC 1.2.1.3, 1.1.1.70
   H2O + NAD + 2-Chloroethanal <=> 2 H+ + NADH + Chloroacetic acid  (cytosol)
   Genes: EABAIN_11850

28. Aldehyde:NAD+ oxidoreductase, EC 1.2.1.3, 1.1.1.70
   H2O + NAD + Perillaldehyde <=> 2 H+ + NADH + Perillic acid  (cytosol)
   Genes: EABAIN_11850

29. trans-Hex-2-enoyl-CoA reductase, EC 1.3.1.38
   H+ + NADPH + (2E)-Hexenoyl-CoA => NADP + Hexanoyl-CoA  (cytosol)
   Genes: EABAIN_04195

30. FACOAL140(ISO), EC 6.2.1.2, 6.2.1.3
   ATP + CoA + fa1 => PPi + AMP + fa1coa  (cytosol)
   Genes: EABAIN_03965

31. FACOAL150(anteiso), EC 6.2.1.2, 6.2.1.3
   ATP + CoA + fa4 => PPi + AMP + fa4coa  (cytosol)
   Genes: EABAIN_03965

32. FACOAL150(ISO), EC 6.2.1.2, 6.2.1.3
   ATP + CoA + fa3 => PPi + AMP + fa3coa  (cytosol)
   Genes: EABAIN_03965

33. FACOAL160(ISO), EC 6.2.1.2, 6.2.1.3
   ATP + CoA + fa6 => PPi + AMP + fa6coa  (cytosol)
   Genes: EABAIN_03965

34. FACOAL170(anteiso), EC 6.2.1.2, 6.2.1.3
   ATP + CoA + fa12 => PPi + AMP + fa12coa  (cytosol)
   Genes: EABAIN_03965

35. FACOAL170(ISO), EC 6.2.1.2, 6.2.1.3
   ATP + CoA + fa11 => PPi + AMP + fa11coa  (cytosol)
   Genes: EABAIN_03965

36. acyl-coenzyme A ligase, EC 6.2.1.2, 6.2.1.3
   ATP + CoA + Myristic acid => PPi + H+ + AMP + Myristoyl-CoA  (cytosol)
   Genes: EABAIN_03965

37. fatty-acid-CoA ligase (decanoate transport via vectoral Co-A coupling), EC 6.2.1.2, 6.2.1.3
   ATP [cytosol] + CoA [cytosol] + H+ [extracellular space] + Decanoate [extracellular space] => PPi [cytosol] + 2 H+ [cytosol] + AMP [cytosol] + Decanoyl-CoA [cytosol]
   Genes: EABAIN_03965

38. fatty-acid-CoA ligase (dodecanoate transport via vectoral Co-A coupling), EC 6.2.1.2, 6.2.1.3
   ATP [cytosol] + CoA [cytosol] + H+ [extracellular space] + ddca [extracellular space] => PPi [cytosol] + 2 H+ [cytosol] + AMP [cytosol] + Lauroyl-CoA [cytosol]
   Genes: EABAIN_03965

39. fatty-acid-CoA ligase (tetradecanoate transport via vectoral Co-A coupling), EC 6.2.1.2, 6.2.1.3
   ATP [cytosol] + CoA [cytosol] + H+ [extracellular space] + Myristic acid [extracellular space] => PPi [cytosol] + 2 H+ [cytosol] + AMP [cytosol] + Myristoyl-CoA [cytosol]
   Genes: EABAIN_03965

40. fatty-acid-CoA ligase (tetradecenoate transport via vectoral Co-A coupling), EC 6.2.1.2, 6.2.1.3
   ATP [cytosol] + CoA [cytosol] + H+ [extracellular space] + tetradecenoate [extracellular space] => PPi [cytosol] + H+ [cytosol] + AMP [cytosol] + Tetradecenoyl-CoA [cytosol]
   Genes: EABAIN_03965

41. fatty-acid-CoA ligase (hexadecanoate transport via vectoral Co-A coupling), EC 6.2.1.2, 6.2.1.3
   ATP [cytosol] + CoA [cytosol] + H+ [extracellular space] + Palmitate [extracellular space] => PPi [cytosol] + 2 H+ [cytosol] + AMP [cytosol] + Palmitoyl-CoA [cytosol]
   Genes: EABAIN_03965

42. fatty-acid-CoA ligase (hexadecenoate transport via vectoral Co-A coupling), EC 6.2.1.2, 6.2.1.3
   ATP [cytosol] + CoA [cytosol] + H+ [extracellular space] + hexadecenoate [extracellular space] => PPi [cytosol] + H+ [cytosol] + AMP [cytosol] + Hexadecenoyl-CoA [cytosol]
   Genes: EABAIN_03965

43. fatty-acid-CoA ligase (octadecanoate transport via vectoral Co-A coupling), EC 6.2.1.2, 6.2.1.3
   ATP [cytosol] + CoA [cytosol] + H+ [extracellular space] + ocdca [extracellular space] => PPi [cytosol] + 2 H+ [cytosol] + AMP [cytosol] + strcoa [cytosol]
   Genes: EABAIN_03965

44. fatty-acid-CoA ligase (octadecenoate transport via vectoral Co-A coupling), EC 6.2.1.2, 6.2.1.3
   ATP [cytosol] + CoA [cytosol] + H+ [extracellular space] + octadecenoate [extracellular space] => PPi [cytosol] + H+ [cytosol] + AMP [cytosol] + Octadecenoyl-CoA [cytosol]
   Genes: EABAIN_03965

45. fatty-acid-CoA ligase (hexanoate transport via vectoral Co-A coupling), EC 6.2.1.2, 6.2.1.3
   ATP [cytosol] + CoA [cytosol] + H+ [extracellular space] + Hexanoate [extracellular space] => PPi [cytosol] + 2 H+ [cytosol] + AMP [cytosol] + Hexanoyl-CoA [cytosol]
   Genes: EABAIN_03965

46. fatty-acid-CoA ligase (octanoate transport via vectoral Co-A coupling), EC 6.2.1.2, 6.2.1.3
   ATP [cytosol] + CoA [cytosol] + H+ [extracellular space] + octanoate [extracellular space] => PPi [cytosol] + 2 H+ [cytosol] + AMP [cytosol] + Octanoyl-CoA [cytosol]
   Genes: EABAIN_03965

47. fatty-acid--CoA ligase (octadecynoate), EC 6.2.1.2, 6.2.1.3
   ATP + CoA + octadecynoate => PPi + AMP + Octadecynoyl-CoA  (cytosol)
   Genes: EABAIN_03965

48. acyl-coenzyme A ligase, EC 6.2.1.2, 6.2.1.3
   ATP + CoA + ocdca => PPi + H+ + AMP + strcoa  (cytosol)
   Genes: EABAIN_03965

49. acyl-coenzyme A ligase, EC 6.2.1.2, 6.2.1.3
   ATP + CoA + ddca => PPi + H+ + AMP + Lauroyl-CoA  (cytosol)
   Genes: EABAIN_03965

50. fatty-acid--CoA ligase (decanoate), peroxisomal, EC 6.2.1.2, 6.2.1.3
   ATP + CoA + Decanoate => PPi + H+ + AMP + Decanoyl-CoA  (cytosol)
   Genes: EABAIN_03965

51. 1-octanal dehydrogenase (NAD+), EC 1.2.1.3, 1.1.1.70
   H2O + NAD + octanal <=> 2 H+ + NADH + octanoate  (cytosol)
   Genes: EABAIN_11850

52. octanoyl-CoA ligase, EC 6.2.1.2, 6.2.1.3
   ATP + CoA + octanoate => PPi + H+ + AMP + Octanoyl-CoA  (cytosol)
   Genes: EABAIN_03965

53. fatty aldehyde dehydrogenase, EC 1.2.1.3, 1.1.1.70
   H2O + NAD + 1-Octanal <=> 2 H+ + NADH + octanoate  (cytosol)
   Genes: EABAIN_11850

54. fatty-acid--CoA ligase (Iso-C16:1), EC 6.2.1.2, 6.2.1.3
   ATP + CoA + Fatty acid (Iso-C16:1) <=> PPi + H+ + AMP + Iso-C16:1 CoA  (cytosol)
   Genes: EABAIN_03965

55. fatty-acid--CoA ligase (anteiso-C17:1), EC 6.2.1.2, 6.2.1.3
   ATP + CoA + Fatty acid (Anteiso-C17:1) <=> PPi + H+ + AMP + Anteiso-C17:1 CoA  (cytosol)
   Genes: EABAIN_03965

56. fatty-acid--CoA ligase (Iso-C17:1), EC 6.2.1.2, 6.2.1.3
   ATP + CoA + Fatty acid (Iso-C17:1) <=> PPi + H+ + AMP + Iso-C17:1 CoA  (cytosol)
   Genes: EABAIN_03965

57. fatty-acid--CoA ligase (Iso-C14:0), EC 6.2.1.2, 6.2.1.3
   ATP + CoA + fa1 => PPi + AMP + Iso-C14:0 CoA  (cytosol)
   Genes: EABAIN_03965

58. fatty-acid--CoA ligase (anteiso-C15:0), EC 6.2.1.2, 6.2.1.3
   ATP + CoA + fa4 => PPi + AMP + Anteiso-C15:0 CoA  (cytosol)
   Genes: EABAIN_03965

59. fatty-acid--CoA ligase (Iso-C15:0), EC 6.2.1.2, 6.2.1.3
   ATP + CoA + fa3 => PPi + AMP + Iso-C15:0 CoA  (cytosol)
   Genes: EABAIN_03965

60. fatty-acid--CoA ligase (Iso-C16:0), EC 6.2.1.2, 6.2.1.3
   ATP + CoA + fa6 => PPi + AMP + Iso-C16:0 CoA  (cytosol)
   Genes: EABAIN_03965

61. fatty-acid--CoA ligase (Iso-C17:0), EC 6.2.1.2, 6.2.1.3
   ATP + CoA + fa11 => PPi + AMP + Iso-C17:0 CoA  (cytosol)
   Genes: EABAIN_03965

62. acyl coa transferase (c18:1(c9)), EC 6.2.1.2, 6.2.1.3
   ATP + CoA + Oleate => PPi + H+ + AMP + cis-octadec-9-enoyl-coa  (cytosol)
   Genes: EABAIN_03965

63. 3-Butyn-1-al:NAD+ oxidoreductase, EC 1.2.1.3, 1.1.1.70
   H2O + NAD + 3-Butyn-1-al <=> 2 H+ + NADH + 3-Butynoate  (cytosol)
   Genes: EABAIN_11850

64. ALDEHYDE DEHYDROGENASE, EC 1.2.1.3, 1.1.1.70
   H2O + NAD + 2-Oxopropanal => 2 H+ + Pyruvate + NADH  (cytosol)
   Genes: EABAIN_11850

Genes: EABAIN_11850, EABAIN_03965, EABAIN_04195, EABAIN_05445, EABAIN_11760